Elusimicrobium minutum Pei191 (ModelSEED/ProjectNotebooks): Pantothenate and CoA biosynthesis
Organism: Elusimicrobium minutum Pei191
7 reactions and 5 genes.
The model file names no subsystems; reactions are grouped by the subsystem or pathway that their identifiers have in BiGG, VMH, KEGG or MetaCyc, so a group may be only a fragment of its pathway.

1. ATP:pantothenate 4'-phosphotransferase, EC 2.7.1.33
   ATP + PAN <-> 4-phosphopantothenate + ADP  (cytosol)
   Genes: peg_405

2. phosphopantothenate-cysteine ligase, EC 6.3.2.5
   CTP + 4-phosphopantothenate + L-Cysteine -> PPi + CMP + (R)-4'-Phosphopantothenoyl-L-cysteine  (cytosol)
   Genes: GAP

3. N-[(R)-4'-Phosphopantothenoyl]-L-cysteine carboxy-lyase, EC 4.1.1.36
   H+ + (R)-4'-Phosphopantothenoyl-L-cysteine -> Phosphopantetheine + CO2  (cytosol)
   Genes: GAP

4. [Acyl-carrier-protein] 4'-pantetheine-phosphohydrolase, EC 3.1.4.14
   H2O + ACP <-> Phosphopantetheine + apo-ACP  (cytosol)
   Genes: GAP

5. ATP:pantetheine-4'-phosphate adenylyltransferase, EC 2.7.7.3
   Phosphopantetheine + ATP <-> PPi + Dephospho-CoA  (cytosol)
   Genes: peg_110

6. ATP:dephospho-CoA 3'-phosphotransferase, EC 2.7.1.24
   ATP + Dephospho-CoA -> CoA + ADP  (cytosol)
   Genes: peg_512

7. CoA:apo-[acyl-carrier-protein] pantetheinephosphotransferase, EC 2.7.8.-, 2.7.8.7
   CoA + apo-ACP <-> ACP + Adenosine 3-5-bisphosphate  (cytosol)
   Genes: peg_1376

Genes: GAP, peg_1376, peg_405, peg_512, peg_110